One subsystem of blankName (saracardoso/Metabolic_Models), a genome-scale metabolic model of Homo sapiens: 25 reactions and 19 genes.

1. MAR00010, EC 3.1.1.23
   1-acylglycerol-VLDL pool + H2O → glycerol + fatty acid-VLDL pool  (cytosol)
   Genes: MGLL or ABHD12 or ABHD6
   KEGG R01351

2. MAR00011
   0.5 fatty acid-chylomicron pool + 0.5 fatty acid-VLDL pool → fatty acid-uptake pool  (extracellular) Closed in the default model.

3. MAR00012
   fatty acid-uptake pool → 0.0001 (10Z)-heptadecenoic acid + 0.0001 (11Z,14Z)-eicosadienoic acid + 0.0001 (11Z,14Z,17Z)-eicosatrienoic acid + 0.0001 (13Z)-eicosenoic acid + 0.0001 (13Z)-octadecenoic acid + 0.0001 (13Z,16Z)-docosadienoic acid + 0.0001 (4Z,7Z,10Z,13Z,16Z)-DPA + 0.0001 (6Z,9Z)-octadecadienoic acid + 0.0001 (6Z,9Z,12Z,15Z,18Z)-TPA + 0.0001 (6Z,9Z,12Z,15Z,18Z,21Z)-THA + 0.0001 (7Z)-octadecenoic acid + 0.0001 (7Z)-tetradecenoic acid + 0.0001 (9E)-tetradecenoic acid + 0.0001 (9Z,12Z,15Z,18Z)-TTA + 0.0001 (9Z,12Z,15Z,18Z,21Z)-TPA + 0.0001 10,13,16,19-docosatetraenoic acid + 0.0001 10,13,16-docosatriynoic acid + 0.0001 12,15,18,21-tetracosatetraenoic acid + 0.0001 13,16,19-docosatrienoic acid + 0.0001 7-palmitoleic acid + 0.0001 8,11-eicosadienoic acid + 0.0001 9-eicosenoic acid + 0.0001 9-heptadecylenic acid + 0.0001 adrenic acid + 0.0082 arachidonate + 0.0001 behenic acid + 0.0001 cerotic acid + 0.0001 cis-cetoleic acid + 0.0001 cis-erucic acid + 0.0001 cis-gondoic acid + 0.0001 cis-vaccenic acid + 0.0041 DHA + 0.002 dihomo-gamma-linolenate + 0.0001 DPA + 0.0001 eicosanoate + 0.0001 elaidate + 0.001 EPA + 0.0001 gamma-linolenate + 0.0001 henicosanoic acid + 0.0001 lauric acid + 0.0001 lignocerate + 0.1535 linoleate + 0.0092 linolenate + 0.0001 margaric acid + 0.0001 mead acid + 0.0338 myristic acid + 0.0001 nervonic acid + 0.0001 nonadecylic acid + 0.3837 oleate + 0.0001 omega-3-arachidonic acid + 0.3015 palmitate + 0.0522 palmitolate + 0.0001 pentadecylic acid + 0.0001 physeteric acid + 0.046 stearate + 0.0001 stearidonic acid + 0.0001 tricosanoic acid + 0.0001 tridecylic acid + 0.0001 ximenic acid  (extracellular) Closed in the default model.

4. MAR00013, EC 3.1.1.34
   HDL → 20 cholesterol + 160 cholesterol-ester pool + HDL remnant  (extracellular)
   Genes: LPL Closed in the default model.

5. MAR00014, EC 3.1.1.34
   LDL → 680 cholesterol + 1515 cholesterol-ester pool + LDL remnant  (extracellular)
   Genes: LPL Closed in the default model.

6. MAR00477
   2 bile-PC pool + PC-LD pool + PE-LD pool → phospholipids extracellular pool  (extracellular) Closed in the default model.

7. MAR01185
   4(R)-hydroxy-dodec-(6Z)-enoate + CoA → (2E)-dodecenoyl-CoA + H+ + O2  (mitochondria)

8. MAR01227
   4(S)-hydroxy-dodec-(6Z)-enoate + CoA → (2E)-dodecenoyl-CoA + H+ + O2  (mitochondria)

9. MAR05233
   HDL remnant → 2 apoA1 + 30 H+ + 90 PC-LD pool + 25 PE-LD pool + 30 PS-LD pool + 75 SM pool  (lysosome) Closed in the default model.

10. MAR05234
   2 apoA1 + 20 cholesterol + 160 cholesterol-ester pool + 30 H+ + 90 PC-LD pool + 25 PE-LD pool + 30 PS-LD pool + 75 SM pool → HDL  (endoplasmic reticulum) Closed in the default model.

11. MAR05238
   LDL remnant → 25 2-lysolecithin pool + apoB100 + 110 CDP-diacylglycerol-LD-PI pool + 220 H+ + 425 PC-LD pool + 30 PE-LD pool + 160 SM pool  (lysosome)

12. MAR05239
   25 2-lysolecithin pool + apoB100 + 110 CDP-diacylglycerol-LD-PI pool + 680 cholesterol + 1515 cholesterol-ester pool + 220 H+ + 425 PC-LD pool + 30 PE-LD pool + 160 SM pool → LDL  (endoplasmic reticulum) Closed in the default model.

13. MAR05243
   VLDL remnant → 165 2-lysolecithin pool + apoB100 + 7 apoE + 500 cholesterol + 1645 cholesterol-ester pool + H+ + 2165 PC-LD pool + 185 PE-LD pool + PI pool + 755 SM pool  (lysosome)

14. cholesterol-ester pool formation and breakdown
   cholesterol-ester pool ⇌ 0.0004 cholesterol-ester-10,13,16,19-docosa + 0.0004 cholesterol-ester-10,13,16-docosa + 0.0004 cholesterol-ester-10-hepta + 0.0004 cholesterol-ester-11,14,17-eico + 0.0004 cholesterol-ester-11,14-eicosa + 0.0004 cholesterol-ester-11-docose + 0.0004 cholesterol-ester-11-eico + 0.0004 cholesterol-ester-12,15,18,21-tetracosa + 0.0004 cholesterol-ester-13,16,19-doco + 0.0004 cholesterol-ester-13,16-docosa + 0.0004 cholesterol-ester-13-docose + 0.0004 cholesterol-ester-13-eicose + 0.0004 cholesterol-ester-13-octade + 0.0004 cholesterol-ester-15-tetra + 0.0278 cholesterol-ester-4,7,10,13,16,19-doco + 0.0038 cholesterol-ester-4,7,10,13,16-docosa + 0.0116 cholesterol-ester-5,8,11,14,17-eico + 0.0004 cholesterol-ester-5,8,11-eico + 0.0004 cholesterol-ester-5-tetra + 0.0004 cholesterol-ester-6,9,12,15,18,21-tetra + 0.0004 cholesterol-ester-6,9,12,15,18-tetraco + 0.0025 cholesterol-ester-6,9,12,15-octa + 0.0004 cholesterol-ester-6,9-octa + 0.0059 cholesterol-ester-7,10,13,16,19-docosa + 0.0014 cholesterol-ester-7,10,13,16-docosa + 0.0004 cholesterol-ester-7-hexa + 0.0004 cholesterol-ester-7-octade + 0.0004 cholesterol-ester-7-tetrade + 0.0115 cholesterol-ester-8,11,14,17-eico + 0.0004 cholesterol-ester-8,11-eico + 0.0004 cholesterol-ester-9,12,15,18,21-tetra + 0.0004 cholesterol-ester-9,12,15,18-tetraco + 0.0004 cholesterol-ester-9-eicose + 0.0004 cholesterol-ester-9-heptade + 0.0004 cholesterol-ester-9-octa + 0.0004 cholesterol-ester-9-tetrade + 0.1083 cholesterol-ester-arach + 0.025 cholesterol-ester-cis-vac + 0.0215 cholesterol-ester-dihomo-gamma + 0.0004 cholesterol-ester-docosa + 0.0004 cholesterol-ester-eico + 0.0029 cholesterol-ester-gamma-lin + 0.0004 cholesterol-ester-heneico + 0.0004 cholesterol-ester-hepta + 0.0004 cholesterol-ester-hexacosa + 0.0004 cholesterol-ester-hexecose + 0.0004 cholesterol-ester-laur + 0.1915 cholesterol-ester-lin + 0.0084 cholesterol-ester-linolen + 0.0133 cholesterol-ester-myrist + 0.0004 cholesterol-ester-nanode + 0.1545 cholesterol-ester-ol + 0.222 cholesterol-ester-palm + 0.0219 cholesterol-ester-palmn + 0.0004 cholesterol-ester-penta + 0.1498 cholesterol-ester-stea + 0.0004 cholesterol-ester-tetraco + 0.0004 cholesterol-ester-trico + 0.0004 cholesterol-ester-tridec  (lysosome)

15. MAR05244
   165 2-lysolecithin pool + apoB100 + 7 apoE + 500 cholesterol + 1645 cholesterol-ester pool + H+ + 2165 PC-LD pool + 185 PE-LD pool + PI pool + 755 SM pool + 10385 TAG-VLDL pool → VLDL  (endoplasmic reticulum) Closed in the default model.

16. MAR05247
   chylomicron remnant → 2-lysolecithin pool + apoB48 + apoE + 2 cholesterol + 3 cholesterol-ester pool + 2 H+ + PC-LD pool + PE-LD pool + PI pool + PS-LD pool + SM pool + 90 TAG-chylomicron pool  (lysosome)

17. MAR09022
   TAG-extraction → 0.5 TAG-chylomicron pool + 0.5 TAG-VLDL pool  (extracellular)

18. 1-acylglycerol-3-phosphate pool formation and breakdown
   1-acylglycerol-3P pool ⇌ 0.0004 1-acylglycerol-3P-10,13,16,19-doco + 0.0004 1-acylglycerol-3P-10,13,16-docosa + 0.0004 1-acylglycerol-3P-10-heptade + 0.0004 1-acylglycerol-3P-11,14,17-eico + 0.0004 1-acylglycerol-3P-11,14-eicosa + 0.0004 1-acylglycerol-3P-11-docose + 0.0004 1-acylglycerol-3P-11-eico + 0.0004 1-acylglycerol-3P-12,15,18,21-tetra + 0.0004 1-acylglycerol-3P-13,16,19-doco + 0.0004 1-acylglycerol-3P-13,16-docosa + 0.0004 1-acylglycerol-3P-13-docose + 0.0004 1-acylglycerol-3P-13-eicose + 0.0004 1-acylglycerol-3P-13-octade + 0.0004 1-acylglycerol-3P-15-tetra + 0.0278 1-acylglycerol-3P-4,7,10,13,16,19-doco + 0.0038 1-acylglycerol-3P-4,7,10,13,16-docosa + 0.0116 1-acylglycerol-3P-5,8,11,14,17-eico + 0.0004 1-acylglycerol-3P-5,8,11-eico + 0.0004 1-acylglycerol-3P-5-tetrade + 0.0004 1-acylglycerol-3P-6,9,12,15,18,21-tetra + 0.0004 1-acylglycerol-3P-6,9,12,15,18-tetraco + 0.0025 1-acylglycerol-3P-6,9,12,15-octa + 0.0004 1-acylglycerol-3P-6,9-octa + 0.0059 1-acylglycerol-3P-7,10,13,16,19-docosa + 0.0014 1-acylglycerol-3P-7,10,13,16-docosa + 0.0004 1-acylglycerol-3P-7-hexade + 0.0004 1-acylglycerol-3P-7-octade + 0.0004 1-acylglycerol-3P-7-tetrade + 0.0115 1-acylglycerol-3P-8,11,14,17-eico + 0.0004 1-acylglycerol-3P-8,11-eico + 0.0004 1-acylglycerol-3P-9,12,15,18,21-tetra + 0.0004 1-acylglycerol-3P-9,12,15,18-tetraco + 0.0004 1-acylglycerol-3P-9-eicose + 0.0004 1-acylglycerol-3P-9-heptade + 0.0004 1-acylglycerol-3P-9-octade + 0.0004 1-acylglycerol-3P-9-tetrade + 0.1083 1-acylglycerol-3P-arach + 0.025 1-acylglycerol-3P-cis-vac + 0.0215 1-acylglycerol-3P-dihomo-gamma + 0.0004 1-acylglycerol-3P-docosa + 0.0004 1-acylglycerol-3P-eico + 0.0029 1-acylglycerol-3P-gamma-lin + 0.0004 1-acylglycerol-3P-heneico + 0.0004 1-acylglycerol-3P-heptade + 0.0004 1-acylglycerol-3P-hexacosa + 0.0004 1-acylglycerol-3P-hexecose + 0.0004 1-acylglycerol-3P-laur + 0.1915 1-acylglycerol-3P-lin + 0.0084 1-acylglycerol-3P-linolen + 0.0133 1-acylglycerol-3P-myrist + 0.0004 1-acylglycerol-3P-nanode + 0.1545 1-acylglycerol-3P-ol + 0.222 1-acylglycerol-3P-palm + 0.0219 1-acylglycerol-3P-palmn + 0.0004 1-acylglycerol-3P-pentade + 0.1498 1-acylglycerol-3P-stea + 0.0004 1-acylglycerol-3P-tetraco + 0.0004 1-acylglycerol-3P-trico + 0.0004 1-acylglycerol-3P-tridec  (cytosol)

19. MAR00561
   0.0001 1-acylglycerol-3P-10,13,16,19-doco + 0.0001 1-acylglycerol-3P-10,13,16-docosa + 0.0001 1-acylglycerol-3P-10-heptade + 0.0001 1-acylglycerol-3P-11,14,17-eico + 0.0001 1-acylglycerol-3P-11,14-eicosa + 0.0001 1-acylglycerol-3P-11-docose + 0.0001 1-acylglycerol-3P-11-eico + 0.0001 1-acylglycerol-3P-12,15,18,21-tetra + 0.0001 1-acylglycerol-3P-13,16,19-doco + 0.0001 1-acylglycerol-3P-13,16-docosa + 0.0001 1-acylglycerol-3P-13-docose + 0.0001 1-acylglycerol-3P-13-eicose + 0.0001 1-acylglycerol-3P-13-octade + 0.0001 1-acylglycerol-3P-15-tetra + 0.0081 1-acylglycerol-3P-4,7,10,13,16,19-doco + 0.0016 1-acylglycerol-3P-4,7,10,13,16-docosa + 0.0003 1-acylglycerol-3P-5,8,11,14,17-eico + 0.0001 1-acylglycerol-3P-5,8,11-eico + 0.0001 1-acylglycerol-3P-5-tetrade + 0.0001 1-acylglycerol-3P-6,9,12,15,18,21-tetra + 0.0001 1-acylglycerol-3P-6,9,12,15,18-tetraco + 0.0025 1-acylglycerol-3P-6,9,12,15-octa + 0.0001 1-acylglycerol-3P-6,9-octa + 0.0018 1-acylglycerol-3P-7,10,13,16,19-docosa + 0.0032 1-acylglycerol-3P-7,10,13,16-docosa + 0.0229 1-acylglycerol-3P-7-hexade + 0.0001 1-acylglycerol-3P-7-octade + 0.0001 1-acylglycerol-3P-7-tetrade + 0.0001 1-acylglycerol-3P-8,11,14,17-eico + 0.0001 1-acylglycerol-3P-8,11-eico + 0.0001 1-acylglycerol-3P-9,12,15,18,21-tetra + 0.0001 1-acylglycerol-3P-9,12,15,18-tetraco + 0.0001 1-acylglycerol-3P-9-eicose + 0.0001 1-acylglycerol-3P-9-heptade + 0.0001 1-acylglycerol-3P-9-octade + 0.0001 1-acylglycerol-3P-9-tetrade + 0.0521 1-acylglycerol-3P-arach + 0.0217 1-acylglycerol-3P-cis-vac + 0.0023 1-acylglycerol-3P-dihomo-gamma + 0.0001 1-acylglycerol-3P-docosa + 0.0001 1-acylglycerol-3P-eico + 0.003 1-acylglycerol-3P-gamma-lin + 0.0001 1-acylglycerol-3P-heneico + 0.0001 1-acylglycerol-3P-heptade + 0.0001 1-acylglycerol-3P-hexacosa + 0.0001 1-acylglycerol-3P-hexecose + 0.0001 1-acylglycerol-3P-laur + 0.281 1-acylglycerol-3P-lin + 0.0119 1-acylglycerol-3P-linolen + 0.0024 1-acylglycerol-3P-myrist + 0.0001 1-acylglycerol-3P-nanode + 0.4226 1-acylglycerol-3P-ol + 0.12 1-acylglycerol-3P-palm + 0.0001 1-acylglycerol-3P-palmn + 0.0001 1-acylglycerol-3P-pentade + 0.0384 1-acylglycerol-3P-stea + 0.0001 1-acylglycerol-3P-tetraco + 0.0001 1-acylglycerol-3P-trico + 0.0001 1-acylglycerol-3P-tridec → 1-acylglycerol-3P-bile-PC pool  (cytosol)
   Evidence: PMID 3111757

20. acyl-CoA pool formation and breakdown
   acyl-CoA pool → 0.0004 (10Z)-heptadecenoyl-CoA + 0.0004 (11Z)-docosenoyl-CoA + 0.0004 (11Z)-eicosenoyl-CoA + 0.0004 (11Z,14Z)-eicosadienoyl-CoA + 0.0004 (11Z,14Z,17Z)-eicosatrienoyl-CoA + 0.0004 (13Z)-docosenoyl-CoA + 0.0004 (13Z)-eicosenoyl-CoA + 0.0004 (13Z)-octadecenoyl-CoA + 0.0004 (13Z,16Z)-docosadienoyl-CoA + 0.0004 (15Z)-tetracosenoyl-CoA + 0.0038 (4Z,7Z,10Z,13Z,16Z)-docosapentaenoyl-CoA + 0.0278 (4Z,7Z,10Z,13Z,16Z,19Z)-docosahexaenoyl-CoA + 0.0004 (5Z,8Z,11Z)-eicosatrienoyl-CoA + 0.0116 (5Z,8Z,11Z,14Z,17Z)-eicosapentaenoyl-CoA + 0.0004 (6Z,9Z)-octadecadienoyl-CoA + 0.0025 (6Z,9Z,12Z,15Z)-octadecatetraenoyl-CoA + 0.0004 (6Z,9Z,12Z,15Z,18Z)-tetracosapentaenoyl-CoA + 0.0004 (6Z,9Z,12Z,15Z,18Z,21Z)-tetracosahexaenoyl-CoA + 0.0004 (7Z)-octadecenoyl-CoA + 0.0004 (7Z)-tetradecenoyl-CoA + 0.0014 (7Z,10Z,13Z,16Z)-docosatetraenoyl-CoA + 0.0059 (7Z,10Z,13Z,16Z,19Z)-docosapentaenoyl-CoA + 0.0004 (8Z,11Z)-eicosadienoyl-CoA + 0.0115 (8Z,11Z,14Z,17Z)-eicosatetraenoyl-CoA + 0.0004 (9E)-octadecenoyl-CoA + 0.0004 (9E)-tetradecenoyl-CoA + 0.0004 (9Z,12Z,15Z,18Z)-tetracosatetraenoyl-CoA + 0.0004 (9Z,12Z,15Z,18Z,21Z)-tetracosapentaenoyl-CoA + 0.0004 10,13,16,19-docosatetraenoyl-CoA + 0.0004 10,13,16-docosatrienoyl-CoA + 0.0004 12,15,18,21-tetracosatetraenoyl-CoA + 0.0004 13,16,19-docosatrienoyl-CoA + 0.0004 5-tetradecenoyl-CoA + 0.0004 7-hexadecenoyl-CoA + 0.0004 9-eicosenoyl-CoA + 0.0004 9-heptadecenoyl-CoA + 0.1083 arachidonyl-CoA + 0.025 cis-vaccenoyl-CoA + 0.0215 dihomo-gamma-linolenoyl-CoA + 0.0004 docosanoyl-CoA + 0.0004 eicosanoyl-CoA + 0.0029 gamma-linolenoyl-CoA + 0.0004 heneicosanoyl-CoA + 0.0004 heptadecanoyl-CoA + 0.0004 hexacosanoyl-CoA + 0.0004 hexacosenoyl-CoA + 0.0004 lauroyl-CoA + 0.0084 linolenoyl-CoA + 0.1915 linoleoyl-CoA + 0.0133 myristoyl-CoA + 0.0004 nonadecanoyl-CoA + 0.1545 oleoyl-CoA + 0.0219 palmitoleoyl-CoA + 0.222 palmitoyl-CoA + 0.0004 pentadecanoyl-CoA + 0.1498 stearoyl-CoA + 0.0004 tetracosanoyl-CoA + 0.0004 tricosanoyl-CoA + 0.0004 tridecanoyl-CoA  (cytosol) Closed in the default model.

21. MAR00553
   0.0001 (10Z)-heptadecenoyl-CoA + 0.0001 (11Z)-docosenoyl-CoA + 0.0001 (11Z)-eicosenoyl-CoA + 0.0001 (11Z,14Z)-eicosadienoyl-CoA + 0.0001 (11Z,14Z,17Z)-eicosatrienoyl-CoA + 0.0001 (13Z)-docosenoyl-CoA + 0.0001 (13Z)-eicosenoyl-CoA + 0.0001 (13Z)-octadecenoyl-CoA + 0.0001 (13Z,16Z)-docosadienoyl-CoA + 0.0001 (15Z)-tetracosenoyl-CoA + 0.0016 (4Z,7Z,10Z,13Z,16Z)-docosapentaenoyl-CoA + 0.0081 (4Z,7Z,10Z,13Z,16Z,19Z)-docosahexaenoyl-CoA + 0.0001 (5Z,8Z,11Z)-eicosatrienoyl-CoA + 0.0003 (5Z,8Z,11Z,14Z,17Z)-eicosapentaenoyl-CoA + 0.0001 (6Z,9Z)-octadecadienoyl-CoA + 0.0025 (6Z,9Z,12Z,15Z)-octadecatetraenoyl-CoA + 0.0001 (6Z,9Z,12Z,15Z,18Z)-tetracosapentaenoyl-CoA + 0.0001 (6Z,9Z,12Z,15Z,18Z,21Z)-tetracosahexaenoyl-CoA + 0.0001 (7Z)-octadecenoyl-CoA + 0.0001 (7Z)-tetradecenoyl-CoA + 0.0032 (7Z,10Z,13Z,16Z)-docosatetraenoyl-CoA + 0.0018 (7Z,10Z,13Z,16Z,19Z)-docosapentaenoyl-CoA + 0.0001 (8Z,11Z)-eicosadienoyl-CoA + 0.0001 (8Z,11Z,14Z,17Z)-eicosatetraenoyl-CoA + 0.0001 (9E)-octadecenoyl-CoA + 0.0001 (9E)-tetradecenoyl-CoA + 0.0001 (9Z,12Z,15Z,18Z)-tetracosatetraenoyl-CoA + 0.0001 (9Z,12Z,15Z,18Z,21Z)-tetracosapentaenoyl-CoA + 0.0001 10,13,16,19-docosatetraenoyl-CoA + 0.0001 10,13,16-docosatrienoyl-CoA + 0.0001 12,15,18,21-tetracosatetraenoyl-CoA + 0.0001 13,16,19-docosatrienoyl-CoA + 0.0001 5-tetradecenoyl-CoA + 0.0229 7-hexadecenoyl-CoA + 0.0001 9-eicosenoyl-CoA + 0.0001 9-heptadecenoyl-CoA + 0.0521 arachidonyl-CoA + 0.0217 cis-vaccenoyl-CoA + 0.0023 dihomo-gamma-linolenoyl-CoA + 0.0001 docosanoyl-CoA + 0.0001 eicosanoyl-CoA + 0.003 gamma-linolenoyl-CoA + 0.0001 heneicosanoyl-CoA + 0.0001 heptadecanoyl-CoA + 0.0001 hexacosanoyl-CoA + 0.0001 hexacosenoyl-CoA + 0.0001 lauroyl-CoA + 0.0119 linolenoyl-CoA + 0.281 linoleoyl-CoA + 0.0024 myristoyl-CoA + 0.0001 nonadecanoyl-CoA + 0.4226 oleoyl-CoA + 0.0001 palmitoleoyl-CoA + 0.12 palmitoyl-CoA + 0.0001 pentadecanoyl-CoA + 0.0384 stearoyl-CoA + 0.0001 tetracosanoyl-CoA + 0.0001 tricosanoyl-CoA + 0.0001 tridecanoyl-CoA → acyl-CoA-bile-PC pool  (cytosol)
   Evidence: PMID 3111757

22. cholesterol-ester pool formation and breakdown
   cholesterol-ester pool ⇌ 0.0004 cholesterol-ester-10,13,16,19-docosa + 0.0004 cholesterol-ester-10,13,16-docosa + 0.0004 cholesterol-ester-10-hepta + 0.0004 cholesterol-ester-11,14,17-eico + 0.0004 cholesterol-ester-11,14-eicosa + 0.0004 cholesterol-ester-11-docose + 0.0004 cholesterol-ester-11-eico + 0.0004 cholesterol-ester-12,15,18,21-tetracosa + 0.0004 cholesterol-ester-13,16,19-doco + 0.0004 cholesterol-ester-13,16-docosa + 0.0004 cholesterol-ester-13-docose + 0.0004 cholesterol-ester-13-eicose + 0.0004 cholesterol-ester-13-octade + 0.0004 cholesterol-ester-15-tetra + 0.0278 cholesterol-ester-4,7,10,13,16,19-doco + 0.0038 cholesterol-ester-4,7,10,13,16-docosa + 0.0116 cholesterol-ester-5,8,11,14,17-eico + 0.0004 cholesterol-ester-5,8,11-eico + 0.0004 cholesterol-ester-5-tetra + 0.0004 cholesterol-ester-6,9,12,15,18,21-tetra + 0.0004 cholesterol-ester-6,9,12,15,18-tetraco + 0.0025 cholesterol-ester-6,9,12,15-octa + 0.0004 cholesterol-ester-6,9-octa + 0.0059 cholesterol-ester-7,10,13,16,19-docosa + 0.0014 cholesterol-ester-7,10,13,16-docosa + 0.0004 cholesterol-ester-7-hexa + 0.0004 cholesterol-ester-7-octade + 0.0004 cholesterol-ester-7-tetrade + 0.0115 cholesterol-ester-8,11,14,17-eico + 0.0004 cholesterol-ester-8,11-eico + 0.0004 cholesterol-ester-9,12,15,18,21-tetra + 0.0004 cholesterol-ester-9,12,15,18-tetraco + 0.0004 cholesterol-ester-9-eicose + 0.0004 cholesterol-ester-9-heptade + 0.0004 cholesterol-ester-9-octa + 0.0004 cholesterol-ester-9-tetrade + 0.1083 cholesterol-ester-arach + 0.025 cholesterol-ester-cis-vac + 0.0215 cholesterol-ester-dihomo-gamma + 0.0004 cholesterol-ester-docosa + 0.0004 cholesterol-ester-eico + 0.0029 cholesterol-ester-gamma-lin + 0.0004 cholesterol-ester-heneico + 0.0004 cholesterol-ester-hepta + 0.0004 cholesterol-ester-hexacosa + 0.0004 cholesterol-ester-hexecose + 0.0004 cholesterol-ester-laur + 0.1915 cholesterol-ester-lin + 0.0084 cholesterol-ester-linolen + 0.0133 cholesterol-ester-myrist + 0.0004 cholesterol-ester-nanode + 0.1545 cholesterol-ester-ol + 0.222 cholesterol-ester-palm + 0.0219 cholesterol-ester-palmn + 0.0004 cholesterol-ester-penta + 0.1498 cholesterol-ester-stea + 0.0004 cholesterol-ester-tetraco + 0.0004 cholesterol-ester-trico + 0.0004 cholesterol-ester-tridec  (endoplasmic reticulum)

23. MAR00031
   0.19 1,2-diacylglycerol-LD-TAG pool + 0.0014 1-acyl-PE pool + 0.0024 1-radyl-2-acyl-sn-glycero-3-phosphocholine + 0.0006 2-lysolecithin pool + 0.005 cholesterol + 0.34 cholesterol-ester pool + 0.0008 O-1-alk-1-enyl-2-acyl-sn-glycero-3-phosphoethanolamine + 0.0092 PC-LD pool + 0.0034 PE-LD pool + 0.0016 PI pool + 0.0002 PS-LD pool + 0.0004 SM pool + 0.44 TAG-LD pool + 0.005 fatty acid pool → lipid droplet  (cytosol)
   Genes: PLIN3 or FITM1 or PLIN2 or PLIN1 or PLIN4 or BSCL2 or CIDEA or FITM2 Closed in the default model.

24. MAR00032
   lipid droplet → 0.19 1,2-diacylglycerol-LD-TAG pool + 0.0014 1-acyl-PE pool + 0.0024 1-radyl-2-acyl-sn-glycero-3-phosphocholine + 0.0006 2-lysolecithin pool + 0.005 cholesterol + 0.34 cholesterol-ester pool + 0.0008 O-1-alk-1-enyl-2-acyl-sn-glycero-3-phosphoethanolamine + 0.0092 PC-LD pool + 0.0034 PE-LD pool + 0.0016 PI pool + 0.0002 PS-LD pool + 0.0004 SM pool + 0.44 TAG-LD pool + 0.005 fatty acid pool  (cytosol)
   Genes: PRKACA or PRKACB or PRKACG or FABP4 or PPP1CA or PPP1CC or PPP1CB Closed in the default model.

25. Fatty acid pool formation and breakdown
   fatty acid pool ⇌ 0.0004 (10Z)-heptadecenoic acid + 0.0004 (11Z,14Z)-eicosadienoic acid + 0.0004 (11Z,14Z,17Z)-eicosatrienoic acid + 0.0004 (13Z)-eicosenoic acid + 0.0004 (13Z)-octadecenoic acid + 0.0004 (13Z,16Z)-docosadienoic acid + 0.0038 (4Z,7Z,10Z,13Z,16Z)-DPA + 0.0004 (6Z,9Z)-octadecadienoic acid + 0.0004 (6Z,9Z,12Z,15Z,18Z)-TPA + 0.0004 (6Z,9Z,12Z,15Z,18Z,21Z)-THA + 0.0004 (7Z)-octadecenoic acid + 0.0004 (7Z)-tetradecenoic acid + 0.0004 (9E)-tetradecenoic acid + 0.0004 (9Z,12Z,15Z,18Z)-TTA + 0.0004 (9Z,12Z,15Z,18Z,21Z)-TPA + 0.0004 10,13,16,19-docosatetraenoic acid + 0.0004 10,13,16-docosatriynoic acid + 0.0004 12,15,18,21-tetracosatetraenoic acid + 0.0004 13,16,19-docosatrienoic acid + 0.0004 7-palmitoleic acid + 0.0004 8,11-eicosadienoic acid + 0.0004 9-eicosenoic acid + 0.0004 9-heptadecylenic acid + 0.0014 adrenic acid + 0.1083 arachidonate + 0.0004 behenic acid + 0.0004 cerotic acid + 0.0004 cis-cetoleic acid + 0.0004 cis-erucic acid + 0.0004 cis-gondoic acid + 0.025 cis-vaccenic acid + 0.0278 DHA + 0.0215 dihomo-gamma-linolenate + 0.0059 DPA + 0.0004 eicosanoate + 0.0004 elaidate + 0.0116 EPA + 0.0029 gamma-linolenate + 0.0004 henicosanoic acid + 0.0004 lauric acid + 0.0004 lignocerate + 0.1915 linoleate + 0.0084 linolenate + 0.0004 margaric acid + 0.0004 mead acid + 0.0133 myristic acid + 0.0004 nervonic acid + 0.0004 nonadecylic acid + 0.1545 oleate + 0.0115 omega-3-arachidonic acid + 0.222 palmitate + 0.0219 palmitolate + 0.0004 pentadecylic acid + 0.0004 physeteric acid + 0.1498 stearate + 0.0025 stearidonic acid + 0.0004 tricosanoic acid + 0.0004 tridecylic acid + 0.0004 ximenic acid  (cytosol)

Subsystem: Pool reactions